Organism: Bos taurus
Category: Metabolic

Description
A triglyceride (TG, triacylglycerol, TAG, or triacylglyceride) is an ester derived from glycerol and three fatty acids. Triglycerides are the main constituents of body fat in humans and other animals, as well as vegetable fat. They are also present in the blood to enable the bidirectional transference of adipose fat and blood glucose from the liver, and are a major component of human skin oils (Wikipedia). De novo biosynthesis of triglycerides is also known as the phosphatidic acid pathway, and it is mainly associated with the liver and adipose tissue. All membrane-localized enzymes are coloured dark green in the image. First, dihydroxyacetone phosphate (or glycerone phosphate) from glycolysis is used by the cytosolic enzyme glycerol-3-phosphate dehydrogenase [NAD(+)] to synthesize sn-glycerol 3-phosphate. Second, the mitochondrial outer membrane enzyme glycerol-3-phosphate acyltransferase esterifies an acyl-group to the sn-1 position of sn-glycerol 3-phosphate to form 1-acyl-sn-glycerol 3-phosphate (lysophosphatidic acid or LPA). The next three steps are localized to the endoplasmic reticulum membrane. The enzyme 1-acyl-sn-glycerol-3-phosphate acyltransferase converts LPA into phosphatidic acid (1,2-diacyl-sn-glycerol 3-phosphate) by esterifying an acyl-group to the sn-2 position of the glycerol backbone. Next, magnesium-dependent phosphatidate phosphatase catalyzes the conversion of phosphatidic acid into diacylglycerol. Last, the enzyme diacylglycerol O-acyltransferase synthesizes triacylglycerol from diacylglycerol and a fatty acyl-CoA.

Steps
1. NADH + Dihydroxyacetone phosphate + Hydrogen Ion => NAD + Glycerol 3-phosphate; catalysed by Glycerol-3-phosphate dehydrogenase [NAD(+)], cytoplasmic (GPD1)
2. Anteisoheneicosanoyl-CoA + Glycerol 3-phosphate => Coenzyme A + LPA(a-21:0/0:0); catalysed by Dihydroxyacetone phosphate acyltransferase (GNPAT)
3. Transport: LPA(a-21:0/0:0) [Mitochondrial Outer Membrane] => LPA(a-21:0/0:0) [Endoplasmic Reticulum Membrane]
4. Tridecanoyl-CoA + LPA(a-21:0/0:0) => Coenzyme A + PA(a-21:0/13:0); catalysed by 1-acyl-sn-glycerol-3-phosphate acyltransferase alpha (AGPAT1)
5. PA(a-21:0/13:0) + Water => DG(a-21:0/13:0/0:0) + Phosphate; catalysed by Lipin 1 (LPIN1)
6. DG(a-21:0/13:0/0:0) + Stearoyl-CoA => TG(a-21:0/13:0/18:0) + Coenzyme A; catalysed by Diacylglycerol O-acyltransferase 1 (DGAT1)

Linked pathways
Glycolysis via Dihydroxyacetone phosphate

Proteins
Glycerol-3-phosphate dehydrogenase [NAD(+)], cytoplasmic (GPD1, Q5EA88); Dihydroxyacetone phosphate acyltransferase (GNPAT, A4IF87); Lipin 1 (LPIN1, E1BPE8); Diacylglycerol O-acyltransferase 1 (DGAT1, Q8MK44); 1-acyl-sn-glycerol-3-phosphate acyltransferase alpha (AGPAT1, Q95JH2)

Metabolites
Anteisoheneicosanoyl-CoA; Coenzyme A; DG(a-21:0/13:0/0:0); Dihydroxyacetone phosphate; Glycerol 3-phosphate; Hydrogen Ion; LPA(a-21:0/0:0); NAD; NADH; PA(a-21:0/13:0); Phosphate; Stearoyl-CoA; TG(a-21:0/13:0/18:0); Tridecanoyl-CoA; Water

Pathway: De Novo Triacylglycerol Biosynthesis TG(a-21:0/13:0/18:0) (SMP0110395, PW111438)